One subsystem of Psychrobacter_sp__A36_bc80__testmultiplegenomes_RAST_fbamodel_SEED_model (TheMEMOLab/SalmonMicrobialGenomeAtlas_SMGA), a genome-scale metabolic model of Psychrobacter sp.: 33 reactions and 22 genes.
The model file names no subsystems; reactions are grouped by the subsystem or pathway that their identifiers have in BiGG, VMH, KEGG or MetaCyc, so a group may be only a fragment of its pathway.

1. (3R)-3-Hydroxybutanoyl-[acyl-carrier-protein] hydro-lyase, EC 2.3.1.85, 2.3.1.86, 4.2.1.58
   (R)-3-Hydroxyoctanoyl-[acyl-carrier protein] <-> H2O + (2E)-Octenoyl-[acp]  (cytosol_0)
   Genes: Psychrobacter_sp._A36_bc80__testmultiplegenomes.RAST.CDS.1927

2. Octanoyl acyl carrier protein malonyl CoA C acyltransferasedecarboxylating oxoacyl and enoyl reducing, EC 1.3.1.9, 2.3.1.86
   NADH + H+ + (2E)-Octenoyl-[acp] -> NAD + Octanoyl-ACP  (cytosol_0)
   Genes: Psychrobacter_sp._A36_bc80__testmultiplegenomes.RAST.CDS.2723

3. Octanoyl acyl carrier protein malonyl acyl carrier protein C acyltransferase decarboxylating, EC 2.3.1.179, 2.3.1.180, 2.3.1.41
   Octanoyl-ACP + Malonyl-acyl-carrierprotein- -> CO2 + 3-oxodecanoyl-acp + ACP  (cytosol_0)
   Genes: Psychrobacter_sp._A36_bc80__testmultiplegenomes.RAST.CDS.1269 or (Psychrobacter_sp._A36_bc80__testmultiplegenomes.RAST.CDS.1158 or Psychrobacter_sp._A36_bc80__testmultiplegenomes.RAST.CDS.1159)

4. (3R)-3-Hydroxydecanoyl-[acyl-carrier-protein]:NADP+ oxidoreductase, EC 1.1.1.100, 2.3.1.85, 2.3.1.86
   NADP + (R)-3-Hydroxydecanoyl-[acyl-carrier protein] <-> NADPH + H+ + 3-oxodecanoyl-acp  (cytosol_0)
   Genes: Psychrobacter_sp._A36_bc80__testmultiplegenomes.RAST.CDS.3752 or Psychrobacter_sp._A36_bc80__testmultiplegenomes.RAST.CDS.3923

5. Acyl carrier protein acetyltransferase
   CoA + H+ + hexadecanoyl-acp <-> Palmitoyl-CoA + ACP  (cytosol_0)
   Genes: Psychrobacter_sp._A36_bc80__testmultiplegenomes.RAST.CDS.3754 or Psychrobacter_sp._A36_bc80__testmultiplegenomes.RAST.CDS.3753 or Psychrobacter_sp._A36_bc80__testmultiplegenomes.RAST.CDS.3755

6. Malonyl CoA acyl carrier protein S malonyltransferase, EC 2.3.1.39, 2.3.1.85, 2.3.1.86
   H+ + Malonyl-CoA + ACP <-> CoA + Malonyl-acyl-carrierprotein-  (cytosol_0)
   Genes: Psychrobacter_sp._A36_bc80__testmultiplegenomes.RAST.CDS.3751 or (Psychrobacter_sp._A36_bc80__testmultiplegenomes.RAST.CDS.3754 or Psychrobacter_sp._A36_bc80__testmultiplegenomes.RAST.CDS.3755 or Psychrobacter_sp._A36_bc80__testmultiplegenomes.RAST.CDS.3753)

7. butyryl acyl carrier protein malonyl acyl carrier protein C acyltransferase decarboxylating, EC 2.3.1.179, 2.3.1.180, 2.3.1.41
   Butyryl-ACP + Malonyl-acyl-carrierprotein- -> CO2 + 3-Oxohexanoyl-[acp] + ACP  (cytosol_0)
   Genes: Psychrobacter_sp._A36_bc80__testmultiplegenomes.RAST.CDS.1269 or (Psychrobacter_sp._A36_bc80__testmultiplegenomes.RAST.CDS.1158 or Psychrobacter_sp._A36_bc80__testmultiplegenomes.RAST.CDS.1159)

8. (3R)-3-Hydroxyhexanoyl-[acyl-carrier-protein]:NADP+ oxidoreductase, EC 1.1.1.100, 2.3.1.85, 2.3.1.86
   NADP + D-3-Hydroxyhexanoyl-[acp] <-> NADPH + 3-Oxohexanoyl-[acp]  (cytosol_0)
   Genes: Psychrobacter_sp._A36_bc80__testmultiplegenomes.RAST.CDS.3752 or Psychrobacter_sp._A36_bc80__testmultiplegenomes.RAST.CDS.3923

9. acetyl-CoA:[acyl-carrier-protein] S-acetyltransferase, EC 2.3.1.179, 2.3.1.180, 2.3.1.38
   Acetyl-CoA + ACP <-> CoA + Acetyl-ACP  (cytosol_0)
   Genes: Psychrobacter_sp._A36_bc80__testmultiplegenomes.RAST.CDS.3751

10. Acyl acyl carrier protein malonyl acyl carrier protein C acyltransferase decarboxylating, EC 2.3.1.179, 2.3.1.180, 2.3.1.41
   Malonyl-acyl-carrierprotein- + Acetyl-ACP -> CO2 + Acetoacetyl-ACP + ACP  (cytosol_0)
   Genes: Psychrobacter_sp._A36_bc80__testmultiplegenomes.RAST.CDS.1269 or (Psychrobacter_sp._A36_bc80__testmultiplegenomes.RAST.CDS.1159 or Psychrobacter_sp._A36_bc80__testmultiplegenomes.RAST.CDS.1158)

11. (3R)-3-Hydroxybutanoyl-[acyl-carrier protein]:NADP+ oxidoreductase, EC 1.1.1.100, 2.3.1.85, 2.3.1.86
   NADP + (R)-3-Hydroxybutanoyl-[acyl-carrier protein] <-> NADPH + Acetoacetyl-ACP  (cytosol_0)
   Genes: Psychrobacter_sp._A36_bc80__testmultiplegenomes.RAST.CDS.3752 or Psychrobacter_sp._A36_bc80__testmultiplegenomes.RAST.CDS.3923

12. hexanoyl acyl carrier protein malonyl acyl carrier protein C acyltransferase decarboxylating, EC 2.3.1.179, 2.3.1.180, 2.3.1.41
   H+ + Hexanoyl-ACP + Malonyl-acyl-carrierprotein- -> CO2 + 3-oxooctanoyl-acp + ACP  (cytosol_0)
   Genes: Psychrobacter_sp._A36_bc80__testmultiplegenomes.RAST.CDS.1269 or (Psychrobacter_sp._A36_bc80__testmultiplegenomes.RAST.CDS.1158 or Psychrobacter_sp._A36_bc80__testmultiplegenomes.RAST.CDS.1159)

13. (3R)-3-Hydroxyoctanoyl-[acyl-carrier-protein]:NADP+ oxidoreductase, EC 1.1.1.100, 2.3.1.85, 2.3.1.86
   NADP + (R)-3-Hydroxyoctanoyl-[acyl-carrier protein] <-> NADPH + H+ + 3-oxooctanoyl-acp  (cytosol_0)
   Genes: Psychrobacter_sp._A36_bc80__testmultiplegenomes.RAST.CDS.3752 or Psychrobacter_sp._A36_bc80__testmultiplegenomes.RAST.CDS.3923

14. FabH, EC 2.3.1.180
   Acetyl-CoA + Malonyl-acyl-carrierprotein- -> CoA + CO2 + Acetoacetyl-ACP  (cytosol_0)
   Genes: Psychrobacter_sp._A36_bc80__testmultiplegenomes.RAST.CDS.2689

15. Decanoyl acyl carrier protein malonyl acyl carrier protein C acyltransferase decarboxylating, EC 2.3.1.179, 2.3.1.180, 2.3.1.41
   Decanoyl-ACP + Malonyl-acyl-carrierprotein- -> CO2 + 3-oxododecanoyl-acp + ACP  (cytosol_0)
   Genes: Psychrobacter_sp._A36_bc80__testmultiplegenomes.RAST.CDS.1269 or (Psychrobacter_sp._A36_bc80__testmultiplegenomes.RAST.CDS.1159 or Psychrobacter_sp._A36_bc80__testmultiplegenomes.RAST.CDS.1158)

16. (3R)-3-Hydroxydodecanoyl-[acyl-carrier-protein]:NADP+ oxidoreductase, EC 1.1.1.100, 2.3.1.85, 2.3.1.86
   NADP + D-3-Hydroxydodecanoyl-[acp] <-> NADPH + 3-oxododecanoyl-acp  (cytosol_0)
   Genes: Psychrobacter_sp._A36_bc80__testmultiplegenomes.RAST.CDS.3752 or Psychrobacter_sp._A36_bc80__testmultiplegenomes.RAST.CDS.3923

17. dodecanoyl acyl carrier protein malonyl acyl carrier protein C acyltransferase decarboxylating, EC 2.3.1.179, 2.3.1.180, 2.3.1.41
   Dodecanoyl-ACP + Malonyl-acyl-carrierprotein- -> CO2 + 3-oxotetradecanoyl-acp + ACP  (cytosol_0)
   Genes: Psychrobacter_sp._A36_bc80__testmultiplegenomes.RAST.CDS.1269 or (Psychrobacter_sp._A36_bc80__testmultiplegenomes.RAST.CDS.1158 or Psychrobacter_sp._A36_bc80__testmultiplegenomes.RAST.CDS.1159)

18. 3R 3 Hydroxytetradecanoyl acyl carrier protein NADP plus oxidoreductase, EC 1.1.1.100, 2.3.1.85, 2.3.1.86
   NADP + HMA <-> NADPH + 3-oxotetradecanoyl-acp  (cytosol_0)
   Genes: Psychrobacter_sp._A36_bc80__testmultiplegenomes.RAST.CDS.3752 or Psychrobacter_sp._A36_bc80__testmultiplegenomes.RAST.CDS.3923

19. Tetradecanoyl acyl carrier protein malonyl acyl carrier protein C acyltransferase decarboxylating, EC 2.3.1.179, 2.3.1.180, 2.3.1.41
   Myristoyl-ACP + Malonyl-acyl-carrierprotein- -> CO2 + 3-oxohexadecanoyl-acp + ACP  (cytosol_0)
   Genes: Psychrobacter_sp._A36_bc80__testmultiplegenomes.RAST.CDS.1269 or (Psychrobacter_sp._A36_bc80__testmultiplegenomes.RAST.CDS.1158 or Psychrobacter_sp._A36_bc80__testmultiplegenomes.RAST.CDS.1159)

20. (3R)-3-Hydroxypalmitoyl-[acyl-carrier-protein]:NADP+ oxidoreductase, EC 1.1.1.100, 2.3.1.85, 2.3.1.86
   NADP + R-3-hydroxypalmitoyl-acyl-carrierprotein- <-> NADPH + 3-oxohexadecanoyl-acp  (cytosol_0)
   Genes: Psychrobacter_sp._A36_bc80__testmultiplegenomes.RAST.CDS.3752 or Psychrobacter_sp._A36_bc80__testmultiplegenomes.RAST.CDS.3923

21. (3R)-3-Hydroxybutanoyl-[acyl-carrier-protein] hydro-lyase, EC 4.2.1.58
   (R)-3-Hydroxybutanoyl-[acyl-carrier protein] <-> H2O + But-2-enoyl-[acyl-carrier protein]  (cytosol_0)
   Genes: Psychrobacter_sp._A36_bc80__testmultiplegenomes.RAST.CDS.1927

22. Butyryl acyl carrier protein malonyl CoA C acyltransferasedecarboxylating oxoacyl and enoyl reducing, EC 1.3.1.9, 2.3.1.86
   NADH + 2 H+ + But-2-enoyl-[acyl-carrier protein] -> NAD + Butyryl-ACP  (cytosol_0)
   Genes: Psychrobacter_sp._A36_bc80__testmultiplegenomes.RAST.CDS.2723

23. (3R)-3-Hydroxybutanoyl-[acyl-carrier-protein] hydro-lyase, EC 2.3.1.85, 2.3.1.86, 4.2.1.58
   D-3-Hydroxyhexanoyl-[acp] <-> H2O + (2E)-Hexenoyl-[acp]  (cytosol_0)
   Genes: Psychrobacter_sp._A36_bc80__testmultiplegenomes.RAST.CDS.1927

24. Hexanoyl acyl carrier protein malonyl CoA C acyltransferasedecarboxylating oxoacyl and enoyl reducing, EC 1.3.1.9, 2.3.1.86
   NADH + H+ + (2E)-Hexenoyl-[acp] -> NAD + Hexanoyl-ACP  (cytosol_0)
   Genes: Psychrobacter_sp._A36_bc80__testmultiplegenomes.RAST.CDS.2723

25. Palmitate:CoA ligase (AMP-forming), EC 6.2.1.3
   ATP + CoA + Palmitate -> PPi + AMP + H+ + Palmitoyl-CoA  (cytosol_0)
   Genes: Psychrobacter_sp._A36_bc80__testmultiplegenomes.RAST.CDS.2393 or Psychrobacter_sp._A36_bc80__testmultiplegenomes.RAST.CDS.365 or Psychrobacter_sp._A36_bc80__testmultiplegenomes.RAST.CDS.3531 or Psychrobacter_sp._A36_bc80__testmultiplegenomes.RAST.CDS.1315 or Psychrobacter_sp._A36_bc80__testmultiplegenomes.RAST.CDS.1316 or Psychrobacter_sp._A36_bc80__testmultiplegenomes.RAST.CDS.2392 or Psychrobacter_sp._A36_bc80__testmultiplegenomes.RAST.CDS.3532 or Psychrobacter_sp._A36_bc80__testmultiplegenomes.RAST.CDS.1317

26. (3R)-3-Hydroxybutanoyl-[acyl-carrier-protein] hydro-lyase, EC 2.3.1.85, 2.3.1.86, 4.2.1.58
   D-3-Hydroxydodecanoyl-[acp] <-> H2O + (2E)-Dodecenoyl-[acp]  (cytosol_0)
   Genes: Psychrobacter_sp._A36_bc80__testmultiplegenomes.RAST.CDS.1927

27. Dodecanoyl acyl carrier protein malonyl CoA C acyltransferasedecarboxylating oxoacyl and enoyl reducing, EC 1.3.1.9, 2.3.1.86
   NADH + 2 H+ + (2E)-Dodecenoyl-[acp] -> NAD + Dodecanoyl-ACP  (cytosol_0)
   Genes: Psychrobacter_sp._A36_bc80__testmultiplegenomes.RAST.CDS.2723

28. Acetyl-CoA:carbon-dioxide ligase (ADP-forming), EC 6.4.1.2
   ATP + Acetyl-CoA + H2CO3 -> ADP + Phosphate + H+ + Malonyl-CoA  (cytosol_0)
   Genes: Psychrobacter_sp._A36_bc80__testmultiplegenomes.RAST.CDS.362 or Psychrobacter_sp._A36_bc80__testmultiplegenomes.RAST.CDS.3813

29. Tetradecanoyl acyl carrier protein malonyl CoA C acyltransferasedecarboxylating oxoacyl and enoyl reducing, EC 1.3.1.9, 2.3.1.86
   NADH + 2 H+ + (2E)-Tetradecenoyl-[acp] -> NAD + Myristoyl-ACP  (cytosol_0)
   Genes: Psychrobacter_sp._A36_bc80__testmultiplegenomes.RAST.CDS.2723

30. (3R)-3-Hydroxypalmitoyl-[acyl-carrier-protein] hydro-lyase, EC 2.3.1.85, 2.3.1.86, 4.2.1.61
   R-3-hydroxypalmitoyl-acyl-carrierprotein- <-> H2O + (2E)-Hexadecenoyl-[acp]  (cytosol_0)
   Genes: Psychrobacter_sp._A36_bc80__testmultiplegenomes.RAST.CDS.1927

31. Hexadecanoyl acyl carrier protein malonyl CoA C acyltransferasedecarboxylating oxoacyl and enoyl reducing, EC 1.3.1.9, 2.3.1.86
   NADH + H+ + (2E)-Hexadecenoyl-[acp] -> NAD + hexadecanoyl-acp  (cytosol_0)
   Genes: Psychrobacter_sp._A36_bc80__testmultiplegenomes.RAST.CDS.2723

32. (3R)-3-Hydroxybutanoyl-[acyl-carrier-protein] hydro-lyase, EC 2.3.1.85, 2.3.1.86, 4.2.1.58
   (R)-3-Hydroxydecanoyl-[acyl-carrier protein] -> H2O + (2E)-Decenoyl-[acp] + H+  (cytosol_0)
   Genes: unknown gene

33. Decanoyl acyl carrier protein malonyl CoA C acyltransferasedecarboxylating oxoacyl and enoyl reducing, EC 1.3.1.9, 2.3.1.86
   NADH + 2 H+ + (2E)-Decenoyl-[acp] -> NAD + Decanoyl-ACP  (cytosol_0)
   Genes: Psychrobacter_sp._A36_bc80__testmultiplegenomes.RAST.CDS.2723

Subsystem: Fatty acid biosynthesis